Cardiolipin Biosynthesis CL(i-19:0/12:0/i-19:0/12:0) (SMP0670550)

Organism: Escherichia coli (strain UTI89 / UPEC)
Category: Metabolite Pathway / Metabolic
Propagated by homology from SMP0641555

Summary
Phospholipids are membrane components in E. coli. The major phospholipids of E. coli are phosphatidylethanolamine, phosphatidylglycerol, and cardiolipin. All phospholipids contain sn-glycerol-3-phosphate esterified with fatty acids at the sn-1 and sn-2 positions. The reaction starts from a glycerone phosphate (dihydroxyacetone phosphate) produced in glycolysis. The glycerone phosphate is transformed into an sn-glycerol 3-phosphate (glycerol 3 phosphate) by NADPH-driven glycerol-3-phosphate dehydrogenase. sn-Glycerol 3-phosphate is transformed to a 1-acyl-sn-glycerol 3-phosphate (lysophosphatidic acid). This can be achieved by an sn-glycerol-3-phosphate acyltransferase that interacts either with a long-chain acyl-CoA or with an acyl-[acp]. The 1-acyl-sn-glycerol 3-phosphate is transformed into a 1,2-diacyl-sn-glycerol 3-phosphate (phosphatidic acid) through a 1-acylglycerol-3-phosphate O-acyltransferase. This compound is then converted into a CPD-diacylglycerol through a CTP phosphatidate cytididyltransferase. CPD-diacylglycerol can be transformed either into an L-1-phosphatidylserine or an L-1-phosphatidylglycerol-phosphate through a phosphatidylserine synthase or a phosphatidylglycerophosphate synthase, respectively. The L-1-phosphatidylserine transforms into L-1-phosphatidylethanolamine through a phosphatidylserine decarboxylase. On the other hand, L-1-phosphatidylglycerol-phosphate gets transformed into an L-1-phosphatidyl-glycerol through a phosphatidylglycerophosphatase. These 2 products combine to produce a cardiolipin and an ethanolamine. The L-1 phosphatidyl-glycerol can also interact with cardiolipin synthase resulting in a glycerol and a cardiolipin.

References
PMID 16585510